# Cardiolipin Biosynthesis CL(i-13:0/15:0/i-24:0/25:0) (SMP0312079)

Organism: Mus musculus
Category: Metabolite Pathway / Metabolic

## Summary
Cardiolipin (CL) is an important component of the inner mitochondrial membrane where it constitutes about 20% of the total lipid composition. It is essential for the optimal function of numerous enzymes that are involved in mitochondrial energy metabolism (Wikipedia). Cardiolipin biosynthesis occurs mainly in the mitochondria, but there also exists an alternative synthesis route for CDP-diacylglycerol that takes place in the endoplasmic reticulum. This second route may supplement this pathway. All membrane-localized enzymes are coloured dark green in the image. First, dihydroxyacetone phosphate (or glycerone phosphate) from glycolysis is used by the cytosolic enzyme glycerol-3-phosphate dehydrogenase [NAD(+)] to synthesize sn-glycerol 3-phosphate. Second, the mitochondrial outer membrane enzyme glycerol-3-phosphate acyltransferase esterifies an acyl-group to the sn-1 position of sn-glycerol 3-phosphate to form 1-acyl-sn-glycerol 3-phosphate (lysophosphatidic acid or LPA). Third, the enzyme 1-acyl-sn-glycerol-3-phosphate acyltransferase converts LPA into phosphatidic acid (PA or 1,2-diacyl-sn-glycerol 3-phosphate) by esterifying an acyl-group to the sn-2 position of the glycerol backbone. PA is then transferred to the inner mitochondrial membrane to continue cardiolipin synthesis. Fourth, magnesium-dependent phosphatidate cytidylyltransferase catalyzes the conversion of PA into CDP-diacylglycerol. Fifth, CDP-diacylglycerol--glycerol-3-phosphate 3-phosphatidyltransferase synthesizes phosphatidylglycerophosphate (PGP). Sixth, phosphatidylglycerophosphatase and protein-tyrosine phosphatase dephosphorylates PGP to form phosphatidylglycerol (PG). Last, cardiolipin synthase catalyzes the synthesis of cardiolipin by transferring a phosphatidyl group from a second CDP-diacylglycerol to PG. It requires a divalent metal cation cofactor.

## References
PMID 3027100, PMID 3755721, PMID 3015943, PMID 1721057, PMID 16682971, PMID 16141072